KBase model GCF_000023145.1: Pyrimidine metabolism
Organism: Corynebacterium kroppenstedtii DSM 44385
26 reactions and 23 genes.
The model file names no subsystems; reactions are grouped by the subsystem or pathway that their identifiers have in BiGG, VMH, KEGG or MetaCyc, so a group may be only a fragment of its pathway.

reaction | equation | compartment | EC | gene rule | PMID
rxn01362_c0: Orotidine-5'-phosphate:diphosphate phospho-alpha-D-ribosyl-transferase | PRPP + Orotate → PPi + H+ + Orotidylic acid | cytosol | 2.4.2.10 | pyrE | -
rxn00710_c0: orotidine-5'-phosphate carboxy-lyase (UMP-forming) | H+ + Orotidylic acid → CO2 + UMP | cytosol | 4.1.1.23 | pyrF | -
rxn00119_c0: ATP:UMP phosphotransferase | ATP + H+ + UMP → ADP + UDP | cytosol | 2.7.4.14, 2.7.4.22, 2.7.4.4 | - | -
rxn01465_c0: (S)-Dihydroorotate amidohydrolase | H2O + S-Dihydroorotate ⇌ H+ + N-Carbamoyl-L-aspartate | cytosol | 3.5.2.3 | CKROP_RS04890 | -
rxn01146_c0: thymidine:phosphate deoxy-alpha-D-ribosyltransferase | Phosphate + Thymidine ⇌ Thymine + deoxyribose-1-phosphate | cytosol | 2.4.2.2, 2.4.2.4 | CKROP_RS06880 | -
rxn01799_c0: deoxyuridine:orthophosphate 2-deoxy-D-ribosyltransferase | Phosphate + Deoxyuridine ⇌ Uracil + deoxyribose-1-phosphate | cytosol | 2.4.2.1, 2.4.2.23, 2.4.2.3 | deoD | -
rxn00776_c0: uracil hydro-lyase (adding D-ribose 5-phosphate;pseudouridine-5'-phosphate-forming) | Uracil + ribose-5-phosphate → H2O + Pseudouridine 5'-phosphate | cytosol | 3.2.-.-, 4.2.1.70 | (truA and CKROP_RS05610) or (CKROP_RS03755 and CKROP_RS04245) | -
rxn00711_c0: UMP:diphosphate phospho-alpha-D-ribosyltransferase | Uracil + PRPP → PPi + H+ + UMP | cytosol | 2.4.2.9 | upp and pyrR | -
rxn00414_c0: hydrogen-carbonate:L-glutamine amido-ligase (ADP-forming, carbamate-phosphorylating) | H2O + 2 ATP + L-Glutamine + H2CO3 → 2 ADP + Phosphate + L-Glutamate + 2 H+ + Carbamoylphosphate | cytosol | 6.3.5.5 | carA | -
rxn01018_c0: Carbamoyl-phosphate:L-aspartate carbamoyltransferase | L-Aspartate + Carbamoylphosphate → Phosphate + H+ + N-Carbamoyl-L-aspartate | cytosol | 2.1.3.2 | CKROP_RS04895 | -
rxn01800_c0: Deoxycytidine aminohydrolase | H2O + H+ + Deoxycytidine → NH3 + Deoxyuridine | cytosol | 3.5.4.14, 3.5.4.5 | CKROP_RS06875 | -
rxn01368_c0: Cytidine aminohydrolase | H2O + H+ + Cytidine → NH3 + Uridine | cytosol | 3.5.4.5 | CKROP_RS06875 | -
rxn00117_c0: ATP:UDP phosphotransferase | ATP + UDP ⇌ ADP + UTP | cytosol | 2.7.4.6 | ndk | -
rxn00412_c0: UTP:L-glutamine amido-ligase (ADP-forming) | H2O + ATP + L-Glutamine + UTP → ADP + Phosphate + L-Glutamate + CTP + 2 H+ | cytosol | 6.3.4.2 | pyrG | -
rxn00410_c0: UTP:ammonia ligase(ADP-forming) | ATP + NH3 + UTP ⇌ ADP + Phosphate + CTP + 2 H+ | cytosol | 6.3.4.2 | pyrG | -
rxn00409_c0: ATP:CDP phosphotransferase | ATP + CDP ⇌ ADP + CTP | cytosol | 2.7.4.6 | ndk | -
rxn00364_c0: ATP:CMP phosphotransferase | ATP + CMP + H+ → ADP + CDP | cytosol | 2.7.4.14, 2.7.4.25 | - | -
rxn06076_c0: 2'-Deoxycytidine diphosphate:oxidized-thioredoxin 2'-oxidoreductase | CDP + trdrd → H2O + dCDP + trdox | cytosol | 1.17.4.1 | nrdF and nrdF and nrdI and nrdE and nrdI | -
rxn01673_c0: ATP:dCDP phosphotransferase | ATP + dCDP ⇌ ADP + dCTP | cytosol | 2.7.4.6 | ndk | -
rxn05289_c0: NADPH:oxidized-thioredoxin oxidoreductase | NADPH + H+ + trdox ⇌ NADP + trdrd | cytosol | 1.6.4.5, 1.8.1.9 | trxB | -
rxn06075_c0: 2'-Deoxyuridine 5'-diphosphate:oxidized-thioredoxin 2'-oxidoreductase | UDP + trdrd → H2O + dUDP + trdox | cytosol | 1.17.4.1 | nrdF and nrdF and nrdI and nrdE and nrdI | -
rxn01678_c0: ATP:dUDP phosphotransferase | ATP + dUDP ⇌ ADP + dUTP | cytosol | 2.7.4.6 | ndk | -
rxn01519_c0: dUTP nucleotidohydrolase | H2O + dUTP → PPi + 2 H+ + dUMP | cytosol | 3.6.1.19, 3.6.1.23 | dut | -
rxn01520_c0: 5,10-Methylenetetrahydrofolate:dUMP C-methyltransferase | 5-10-Methylenetetrahydrofolate + dUMP → dTMP + Dihydrofolate | cytosol | 2.1.1.45 | CKROP_RS02270 | -
rxn01513_c0: ATP:dTMP phosphotransferase | ATP + H+ + dTMP ⇌ ADP + dTDP | cytosol | 2.7.4.12, 2.7.4.13, 2.7.4.9 | CKROP_RS07460 | -
rxn01512_c0: ATP:dTDP phosphotransferase | ATP + dTDP ⇌ ADP + TTP | cytosol | 2.7.4.6 | ndk | -